# Carbon fixation pathways in prokaryotes - Wolbachia endosymbiont of Drosophila simulans wNo
KEGG pathway wed00720
Organism: Wolbachia endosymbiont of Drosophila simulans wNo (Prokaryotes > Bacteria > Alphaproteobacteria > Wolbachia)
Derived from the reference map by orthology, which does not show that the pathway is active here.
Class: Metabolism > Energy metabolism

## Reductive citrate cycle (Arnon-Buchanan cycle) (module M00173, partly present)
(1) Acetyl-CoA => Pyruvate. Reaction R01196 or R10866. No gene is listed for this step.
(2) Pyruvate => Phosphoenolpyruvate. ATP + Pyruvate + Orthophosphate <=> AMP + Phosphoenolpyruvate + Diphosphate (R00206, EC 2.7.9.1). Catalysed by pyruvate, orthophosphate dikinase: ppdK (wNo_08570).
(3) Phosphoenolpyruvate => Oxaloacetate. Reaction R00345. No gene is listed for this step.
(4) Oxaloacetate => (S)-Malate. (S)-Malate + NAD+ <=> Oxaloacetate + NADH + H+ (R00342, EC 1.1.1.37). Catalysed by malate dehydrogenase: mdh (wNo_07420).
(5) (S)-Malate <=> Fumarate. (S)-Malate <=> Fumarate + H2O (R01082, EC 4.2.1.2). Catalysed by fumarate hydratase, class II: fumC (wNo_11170).
(6) Fumarate <=> Succinate. Quinone + Succinate <=> Hydroquinone + Fumarate (R02164, EC 1.3.5.1). Catalysed by succinate dehydrogenase flavoprotein subunit: sdhA (wNo_02290); succinate dehydrogenase iron-sulfur subunit: sdhB (wNo_02820); succinate dehydrogenase cytochrome b subunit: sdhC (wNo_06260); succinate dehydrogenase membrane anchor subunit: sdhD (wNo_06270).
(7) Succinate => Succinyl-CoA. ATP + Succinate + CoA <=> ADP + Orthophosphate + Succinyl-CoA (R00405, EC 6.2.1.5). Catalysed by succinyl-CoA synthetase alpha subunit: sucD (wNo_05670); succinyl-CoA synthetase beta subunit: sucC (wNo_05660).
(8) Succinyl-CoA => 2-Oxoglutarate. Reaction R01197. No gene is listed for this step.
(9) 2-Oxoglutarate => Isocitrate. Isocitrate + NADP+ <=> 2-Oxoglutarate + CO2 + NADPH + H+ (R00267, EC 1.1.1.42). Catalysed by isocitrate dehydrogenase: wNo_02520.
(10) Isocitrate => cis-Aconitate. Isocitrate <=> cis-Aconitate + H2O (R01900, EC 4.2.1.3). Catalysed by aconitate hydratase: acnA (wNo_06470).
(11) cis-Aconitate => Citrate. Citrate <=> cis-Aconitate + H2O (R01325, EC 4.2.1.3). Catalysed by aconitate hydratase: acnA.
(12) Citrate => (3S)-Citryl-CoA. Reaction R01322. No gene is listed for this step.
(13) (3S)-Citryl-CoA => Oxaloacetate + Acetyl-CoA. Reaction R00354. No gene is listed for this step.

## Further reactions
- 10-Formyltetrahydrofolate => 5,10-Methenyltetrahydrofolate. 5,10-Methenyltetrahydrofolate + H2O <=> 10-Formyltetrahydrofolate + H+ (R01655, EC 3.5.4.9). Catalysed by methylenetetrahydrofolate dehydrogenase (NADP+) / methenyltetrahydrofolate cyclohydrolase: folD (wNo_04040).
- 5,10-Methenyltetrahydrofolate => 5,10-Methylenetetrahydrofolate. 5,10-Methylenetetrahydrofolate + NADP+ <=> 5,10-Methenyltetrahydrofolate + NADPH (R01220, EC 1.5.1.5). Catalysed by methylenetetrahydrofolate dehydrogenase (NADP+) / methenyltetrahydrofolate cyclohydrolase: folD.
